One subsystem of Rectum.out.p_ctg.gfa.seq.fa.len.circular.fa.090 (ParkinsonLab/ChickenGIT_modeling), a genome-scale metabolic model of an organism or community that the file does not name: 3 reactions and 1 gene.

1. 3-oxoadipate:NAD+ oxidoreductase, EC 1.3.1.32
   H+ + NADH + Maleylacetate → NAD + 3-Oxoadipate  (cytosol)
   Genes: Rectum_out_p_ctg_gfa_seq_fa_len_circular_923390_924805

2. 3-oxoadipate:NADP+ oxidoreductase, EC 1.3.1.32
   H+ + NADPH + Maleylacetate → NADP + 3-Oxoadipate  (cytosol)
   Genes: Rectum_out_p_ctg_gfa_seq_fa_len_circular_923390_924805

3. maleylacetate reductase, EC 1.3.1.32
   H+ + NADH + 5-Methylmaleylacetate → NAD + 2-Methyl-3-oxoadipate  (cytosol)
   Genes: Rectum_out_p_ctg_gfa_seq_fa_len_circular_923390_924805

Subsystem: resorcinol degradation